One subsystem of Bordetella_SEED_model (SystemsBioinformatics/pub-data), a genome-scale metabolic model of an organism or community that the file does not name: 19 reactions and 25 genes.
The model file names no subsystems; reactions are grouped by the subsystem or pathway that their identifiers have in BiGG, VMH, KEGG or MetaCyc, so a group may be only a fragment of its pathway.

reaction | equation | compartment | EC | gene rule | PMID
ITP oxaloacetate carboxy lyase adding ITP phosphoenolpyruvate forming | Oxaloacetate + ITP ⇌ CO2 + Phosphoenolpyruvate + IDP | cytosol_0 | 4.1.1.32 | BP1751 | -
ATP pyruvate 2 O phosphotransferase | ATP + Pyruvate ⇌ H+ + ADP + Phosphoenolpyruvate | cytosol_0 | 2.7.1.40 | BP3333 | -
2 phospho D glycerate hydro lyase phosphoenolpyruvate forming | 2-Phospho-D-glycerate ⇌ H2O + Phosphoenolpyruvate | cytosol_0 | 4.2.1.11 | BP2386 | -
GTP oxaloacetate carboxy lyase adding GTPphosphoenolpyruvate forming | GTP + Oxaloacetate → CO2 + GDP + Phosphoenolpyruvate | cytosol_0 | 4.1.1.32 | BP1751 | -
S Lactate NAD plus oxidoreductase | NAD + L-Lactate ⇌ H+ + NADH + Pyruvate | cytosol_0 | 1.1.1.27 | (BP0484 or BP1669 or BP1293) or (BP1293 or BP1669 or BP0484) | -
pyruvate thiamin diphosphate acetaldehydetransferase decarboxylating | H+ + TPP + Pyruvate → 2-Hydroxyethyl-ThPP + CO2 | cytosol_0 | 1.2.4.1, 2.2.1.6, 4.1.1.1 | (BP0790 and BP0789) or (BP0993 or BP1121) | -
R03270 | Lipoamide + 2-Hydroxyethyl-ThPP ⇌ TPP + S-Acetyldihydrolipoamide | cytosol_0 | 1.2.4.1 | BP0993 or BP1121 | -
acetyl CoA enzyme N6 dihydrolipoyllysine S acetyltransferase | Acetyl-CoA + Dihydrolipoamide ⇌ CoA + S-Acetyldihydrolipoamide | cytosol_0 | 2.3.1.12 | BP0994 | -
2 Phospho D glycerate 2 3 phosphomutase | 2-Phospho-D-glycerate ⇌ 3-Phosphoglycerate | cytosol_0 | 5.4.2.1, 5.4.2.11, 5.4.2.12 | BP0607 | -
ATP 3 phospho D glycerate 1 phosphotransferase | ATP + 3-Phosphoglycerate ⇌ ADP + 1,3-Bisphospho-D-glycerate | cytosol_0 | 2.7.2.3 | BP1001 | -
D glyceraldehyde 3 phosphate NAD plus oxidoreductase phosphorylating | Phosphate + NAD + Glyceraldehyde3-phosphate ⇌ H+ + NADH + 1,3-Bisphospho-D-glycerate | cytosol_0 | 1.2.1.12, 1.2.1.59 | BP1000 | -
3 phospho D glycerate 1 2 phosphomutase | H+ + 1,3-Bisphospho-D-glycerate ⇌ DPG | cytosol_0 | 5.4.2.1, 5.4.2.4 | BP3141 or BP1970 | -
D glyceraldehyde 3 phosphate NADP plus oxidoreductase phosphorylating | H+ + NADPH + 1,3-Bisphospho-D-glycerate → Phosphate + NADP + Glyceraldehyde3-phosphate | cytosol_0 | 1.2.1.13, 1.2.1.59 | BP0757 or BP1976 | -
D glyceraldehyde 3 phosphate aldose ketose isomerase | Glyceraldehyde3-phosphate ⇌ Glycerone-phosphate | cytosol_0 | 5.3.1.1 | BP0801 | -
ethanol NAD plus oxidoreductase | NAD + Ethanol ⇌ H+ + NADH + Acetaldehyde | cytosol_0 | 1.1.1.1, 1.1.1.71 | (BP2820 or BP2601) or (BP2601 or BP2820) | -
Acetaldehyde NAD plus oxidoreductase | H2O + NAD + Acetaldehyde → 2 H+ + NADH + Acetate | cytosol_0 | 1.2.1.3, 1.2.1.5 | BP2303 or BP2157 or BP0360 | -
alpha D Glucose 1 phosphate 1 6 phosphomutase | Glucose-1-phosphate ⇌ D-glucose-6-phosphate | cytosol_0 | 5.4.2.2, 5.4.2.5 | BP3141 or BP1970 | -
alpha D Glucose 6 phosphate ketol isomerase | D-glucose-6-phosphate ⇌ beta-D-Glucose 6-phosphate | cytosol_0 | 5.1.3.15, 5.3.1.9 | BP3142 | -
beta D Glucose 6 phosphate ketol isomerase | beta-D-Glucose 6-phosphate ⇌ D-fructose-6-phosphate | cytosol_0 | 5.3.1.9 | BP3142 | -

Subsystem: Glycolysis / Gluconeogenesis